CP069317 (sDiegoMart/coralme): Alternate Carbon and Nitrogen source, Nucleotide Metabolism
Organism: an organism or community that the file does not name
3 reactions and 3 genes.
The model file names no subsystems; reactions are grouped by the subsystem or pathway that their identifiers have in BiGG, VMH, KEGG or MetaCyc, so a group may be only a fragment of its pathway.

reaction | equation | compartment | EC | gene rule | PMID
Hydroxyisourate hydrolase | H2O + 5-Hydroxyisourate ⇌ 5-Hydroxy-2-oxo-4-ureido-2,5-dihydro-1H-imidazole-5-carboxylate | cytosol | 3.5.2.17 | G_PA14_44820 [JQN61_08480] | -
2 oxo 4 hydroxy 4 carboxy 5 ureidoimidazoline decarboxylase  alltn R producing | H+ + 5-Hydroxy-2-oxo-4-ureido-2,5-dihydro-1H-imidazole-5-carboxylate → CO2 + Allantoin | cytosol | - | G_PA_s0001 [PA_s0001] | -
5-Hydroxy-2-oxo-4-ureido-2,5-dihydro-1H-imidazole-5-carboxylate decarboxylase, spontaneous | H+ + 5-Hydroxy-2-oxo-4-ureido-2,5-dihydro-1H-imidazole-5-carboxylate → CO2 + Allantoin | cytosol | - | G_PA14_44840 [JQN61_08490] | -